Path2Models BMID000000140537: Carbon fixation pathways in prokaryotes
Organism: Tropheryma whipplei (strain TW08/27)
8 reactions and 13 genes.
The model assigns no subsystems; reactions are grouped by the KEGG pathway of their KEGG reaction, so a group may be only a fragment of its pathway. Arrows are two-way because the pipeline did not curate directions.

reaction | equation | compartment | EC | gene rule | PMID
MNXR3642_i: 5,10-methylenetetrahydrofolate:NADP+ oxidoreductase | (6R)-5,10-methylenetetrahydrofolate + NADP(+) ⇌ (6R)-5,10-methenyltetrahydrofolate + NADPH | intracellular | 1.5.1.5 | TW_RS03565 [TW653] | -
MNXR3641_i: 5,10-Methenyltetrahydrofolate 5-hydrolase (decyclizing) | H2O + (6R)-5,10-methenyltetrahydrofolate ⇌ H(+) + 10-formyltetrahydrofolate(2-) | intracellular | 3.5.4.9, 6.3.4.3 | TW_RS03565 [TW653] | -
MNXR2319_i: Formate:tetrahydrofolate ligase (ADP-forming) | ATP + formate + (6S)-5,6,7,8-tetrahydrofolate ⇌ 10-formyltetrahydrofolate(2-) + ADP + phosphate | intracellular | 3.5.4.9, 6.3.4.3 | purN [TW093] or purH [TW094] | -
MNXR358_i: Acetyl-CoA:carbon-dioxide ligase (ADP-forming) | H(+) + malonyl-CoA(5-) + ADP + phosphate ⇌ acetyl-CoA(4-) + ATP + bicarbonate | intracellular | 6.4.1.2 | TW_RS00110 [TW020] | -
MNXR4112_i: Pyruvate:carbon-dioxide ligase (ADP-forming) | pyruvate + ATP + bicarbonate ⇌ H(+) + oxaloacetate + ADP + phosphate | intracellular | 6.4.1.1 | TW_RS03540 [TW647] | -
MNXR56605_i: pyruvate:ferredoxin 2-oxidoreductase (CoA-acetylating) | H(+) + CO(2) + reduced ferredoxin + acetyl-CoA(4-) ⇌ CoA + oxidized ferredoxin + pyruvate | intracellular | 1.2.7.-, 1.2.7.1 | TW_RS00105 [TW019] or lpdA [TW260] or aceE [TW515] or TW_RS04335 [TW797] or TW_RS04340 [TW798] or pdhA [TW799] | -
MNXR3972_i: 2-oxoglutarate:ferredoxin oxidoreductase (decarboxylating) | 2 H(+) + CO(2) + 2 reduced ferredoxin + succinyl-CoA(5-) ⇌ CoA + 2 oxidized ferredoxin + 2-oxoglutarate | intracellular | 1.2.7.3 | TW_RS00105 [TW019] or sucB [TW259] or lpdA [TW260] | -
MNXR4414_i: ATP:pyruvate,water phosphotransferase | H2O + pyruvate + ATP ⇌ 2 H(+) + AMP + phosphoenolpyruvate + phosphate | intracellular | 2.7.9.2 | pyk [TW482] | -